(-)-dehydrodiconiferyl alcohol degradation in an organism or community that the file does not name
Subsystem of filtered-Reactions.tbl (DriesClose/Validation-PaRMMoSaHN), a genome-scale metabolic model of an organism or community that the file does not name. It holds 5 reactions and 3 genes.

reaction | equation | compartment | EC | gene rule | PMID
rxn01032_c0: Benzaldehyde:NAD+ oxidoreductase | H2O + NAD + Benzaldehyde <=> 2 H+ + NADH + Benzoate | cytosol | 1.2.1.29 | EGBHEG_04120 or EGBHEG_26430 or EGBHEG_26450 | -
rxn01918_c0: Gentisate aldehyde:NAD+ oxidoreductase | H2O + NAD + Gentisate aldehyde <=> 2 H+ + NADH + Gentisate | cytosol | 1.2.1.29 | EGBHEG_04120 or EGBHEG_26430 or EGBHEG_26450 | -
rxn01943_c0: 4-Hydroxyphenylacetaldehyde:NAD+ oxidoreductase | H2O + NAD + 4-Hydroxyphenylacetaldehyde <=> 2 H+ + NADH + 4-Hydroxyphenylacetate | cytosol | 1.2.1.29 | EGBHEG_04120 or EGBHEG_26430 or EGBHEG_26450 | -
rxn02364_c0: 3,4-Dihydroxyphenylacetaldehyde:NAD+ oxidoreductase | H2O + NAD + Protocatechuatealdehyde <=> 2 H+ + NADH + Homoprotocatechuate | cytosol | 1.2.1.29 | EGBHEG_04120 or EGBHEG_26430 or EGBHEG_26450 | -
rxn03550_c0: p-cumic aldehyde:NAD+ oxidoreductase | H2O + NAD + Cuminaldehyde <=> 2 H+ + NADH + p-Cumate | cytosol | 1.2.1.29 | EGBHEG_04120 or EGBHEG_26430 or EGBHEG_26450 | -